One subsystem of PlantCoreMetabolism v1.3.0 (NAMlab/PlantEd), a genome-scale metabolic model of an organism or community that the file does not name: 3 reactions.

reaction | equation | compartment | EC | gene rule | PMID
GLUC1PURIDYLTRANS-RXN:UTP--glucose-1-phosphate uridylyltransferase | 0.85 PROTON + GLC-1-P + UTP <-> UDP_GLUCOSE + PPI | cytoplasm | 2.7.7.9 | - | -
GLUC1PURIDYLTRANS-RXN:UTP--glucose-1-phosphate uridylyltransferase | UTP + 0.85 PROTON + GLC-1-P <-> UDP_GLUCOSE + PPI | cytoplasm | 2.7.7.9 | - | -
GLUC1PURIDYLTRANS-RXN:UTP--glucose-1-phosphate uridylyltransferase | UTP + 0.85 PROTON + GLC-1-P <-> UDP_GLUCOSE + PPI | cytoplasm | 2.7.7.9 | - | -

Subsystem: UDP-galactosebiosynthesis(salvagepathwayfromgalactoseusingUDP-glucose)